SRR9222439.asm1 (Gibbons-Lab/2021_microbiome_course_data): Transport, solvent extrusion
Organism: an organism or community that the file does not name
16 reactions and 5 genes.
The model file names no subsystems; reactions are grouped by the subsystem or pathway that their identifiers have in BiGG, VMH, KEGG or MetaCyc, so a group may be only a fragment of its pathway.

- Ampicillin [cytosol] + H+ [periplasm] → Ampicillin [extracellular space] + H+ [cytosol]. Ampicilin  transport out via proton antiport TtgABC system  cytoplasmexternal, encoded by (k141_20_43 and k141_20_44) or (k141_38_120 and k141_38_121).
- Ampicillin [periplasm] + H+ [periplasm] → Ampicillin [extracellular space] + H+ [cytosol]. Ampicilin  transport out via proton antiport TtgABC system  periplasmexternal, encoded by (k141_20_43 and k141_20_44) or (k141_38_120 and k141_38_121).
- Chloramphenicol [cytosol] + H+ [periplasm] → Chloramphenicol [extracellular space] + H+ [cytosol]. Chloramphenicol extrusion, encoded by (k141_20_43 and k141_20_44) or (k141_38_120 and k141_38_121).
- ATP [cytosol] + Chloramphenicol [cytosol] + H2O [cytosol] → ADP [cytosol] + Chloramphenicol [extracellular space] + H+ [cytosol] + Phosphate [cytosol]. Chloramphenicol extrusion via ABC system, encoded by k141_68_51.
- Formaldehyde [cytosol] + H+ [periplasm] → Formaldehyde [extracellular space] + H+ [cytosol]. Formaldehyde extrusion pump, encoded by k141_38_120 and k141_38_121.
- H+ [periplasm] + Indole 3 acetate [cytosol] → H+ [cytosol] + Indole 3 acetate [periplasm]. Indole 3 acetic acid export  periplasm, no gene assigned.
- H+ [periplasm] + Indole [cytosol] → H+ [cytosol] + Indole [extracellular space]. Indole transport out via proton antiport  cytosolexternal, encoded by (k141_20_43 and k141_20_44) or (k141_38_120 and k141_38_121).
- H+ [periplasm] + Indole [periplasm] → H+ [cytosol] + Indole [extracellular space]. Indole transport out via proton antiport  periplasmexternal, encoded by (k141_20_43 and k141_20_44) or (k141_38_120 and k141_38_121).
- H+ [periplasm] + M-Xylene [cytosol] → H+ [cytosol] + M-Xylene [extracellular space]. M xylene  transport out via proton antiport  cytosolexternal, encoded by (k141_20_43 and k141_20_44) or (k141_38_120 and k141_38_121).
- H+ [periplasm] + M-Xylene [periplasm] → H+ [cytosol] + M-Xylene [extracellular space]. M xylene transport out via proton antiport  periplasmexternal, encoded by (k141_20_43 and k141_20_44) or (k141_38_120 and k141_38_121).
- ATP [cytosol] + H2O [cytosol] + Phenylethyl alcohol [cytosol] → ADP [cytosol] + H+ [cytosol] + Phenylethyl alcohol [extracellular space] + Phosphate [cytosol]. Phenylethanol extrusiont via ABC system, encoded by k141_68_51.
- H+ [periplasm] + P-methyltoluene [cytosol] → H+ [cytosol] + P-methyltoluene [extracellular space]. P xylene  transport out via proton antiport  cytosolexternal, encoded by (k141_20_43 and k141_20_44) or (k141_38_120 and k141_38_121).
- H+ [periplasm] + P-methyltoluene [periplasm] → H+ [cytosol] + P-methyltoluene [extracellular space]. P xylene transport out via proton antiport  periplasmexternal, encoded by (k141_20_43 and k141_20_44) or (k141_38_120 and k141_38_121).
- H+ [periplasm] + Toluene [cytosol] → H+ [cytosol] + Toluene [extracellular space]. Toluene  transport out via proton antiport  cytosolexternal, encoded by (k141_20_43 and k141_20_44) or (k141_38_120 and k141_38_121).
- H+ [periplasm] + Toluene [periplasm] → H+ [cytosol] + Toluene [extracellular space]. Toluene transport out via proton antiport  periplasmexternal, encoded by (k141_20_43 and k141_20_44) or (k141_38_120 and k141_38_121).
- H+ [periplasm] + Tetracycline [cytosol] → H+ [cytosol] + Tetracycline [extracellular space]. Tetracycline transport via TtgABC  system, encoded by (k141_20_43 and k141_20_44) or (k141_38_120 and k141_38_121).

Genes: k141_20_43, k141_20_44, k141_38_120, k141_38_121, k141_68_51